Cardiolipin Biosynthesis CL(15:0/i-18:0/i-22:0/i-24:0) (SMP0205436)

Organism: Homo sapiens
Category: Metabolite Pathway / Metabolic

Description
Cardiolipin (CL) is an important component of the inner mitochondrial membrane where it constitutes about 20% of the total lipid composition. It is essential for the optimal function of numerous enzymes that are involved in mitochondrial energy metabolism (Wikipedia). Cardiolipin biosynthesis occurs mainly in the mitochondria, but there also exists an alternative synthesis route for CDP-diacylglycerol that takes place in the endoplasmic reticulum. This second route may supplement this pathway. All membrane-localized enzymes are coloured dark green in the image. First, dihydroxyacetone phosphate (or glycerone phosphate) from glycolysis is used by the cytosolic enzyme glycerol-3-phosphate dehydrogenase [NAD(+)] to synthesize sn-glycerol 3-phosphate. Second, the mitochondrial outer membrane enzyme glycerol-3-phosphate acyltransferase esterifies an acyl-group to the sn-1 position of sn-glycerol 3-phosphate to form 1-acyl-sn-glycerol 3-phosphate (lysophosphatidic acid or LPA). Third, the enzyme 1-acyl-sn-glycerol-3-phosphate acyltransferase converts LPA into phosphatidic acid (PA or 1,2-diacyl-sn-glycerol 3-phosphate) by esterifying an acyl-group to the sn-2 position of the glycerol backbone. PA is then transferred to the inner mitochondrial membrane to continue cardiolipin synthesis. Fourth, magnesium-dependent phosphatidate cytidylyltransferase catalyzes the conversion of PA into CDP-diacylglycerol. Fifth, CDP-diacylglycerol--glycerol-3-phosphate 3-phosphatidyltransferase synthesizes phosphatidylglycerophosphate (PGP). Sixth, phosphatidylglycerophosphatase and protein-tyrosine phosphatase dephosphorylates PGP to form phosphatidylglycerol (PG). Last, cardiolipin synthase catalyzes the synthesis of cardiolipin by transferring a phosphatidyl group from a second CDP-diacylglycerol to PG. It requires a divalent metal cation cofactor.

Reactions among these elements
1. Dihydroxyacetone phosphate + NADH => Glycerol 3-phosphate + NAD; catalyst: Glycerol-3-phosphate dehydrogenase [NAD(+)], cytoplasmic (GPD1)
2. Pentadecanoyl-CoA + Glycerol 3-phosphate => Coenzyme A + LysoPA(15:0/0:0); catalyst: Glycerol-3-phosphate acyltransferase (GPAM), glycerol-3-phosphate acyltransferase

Proteins
Glycerol-3-phosphate dehydrogenase [NAD(+)], cytoplasmic (GPD1, P21695); 1-Acyl-sn-glycerol-3-phosphate acyltransferase epsilon (AGPAT5, Q9NUQ2); Phosphatidate cytidylyltransferase 2 (CDS2, O95674); CDP-diacylglycerol--glycerol-3-phosphate 3-phosphatidyltransferase, mitochondrial (PGS1, Q32NB8); Phosphatidylglycerophosphatase and protein-tyrosine phosphatase 1 (PTPMT1, Q8WUK0); Cardiolipin synthase (CRLS1, Q9UJA2); Glycerol-3-phosphate acyltransferase

Genes in the diagram
GPAM

Metabolites
CDP-DG(i-22:0/i-24:0); Coenzyme A; Cytidine monophosphate; Cytidine triphosphate; Dihydroxyacetone phosphate; Glycerol 3-phosphate; Hydrogen Ion; Isooctadecanoyl-CoA; LysoPA(15:0/0:0); NAD; NADH; Pentadecanoyl-CoA; PG(16:0/16:0); Phosphate; Pyrophosphate; Water

References
PMID 16678169, PMID 21173190, PMID 22409430, PMID 18238778, PMID 24549054, PMID 7772607, PMID 14702039, PMID 17974005